AGORA2 Bacillus cereus VD133: Nucleotide sugar metabolism
Organism: Bacillus cereus VD133
7 reactions and 13 genes.

1. S-adenosyl-L-methionine:dTDP-3-amino-3,4,6-trideoxy-alpha-D-glucopyranose 3-N,N-dimethyltransferase
   2 S-Adenosyl-L-methionine + dTDP-3-amino-3,4,6-trideoxy-alpha-D-glucose ⇌ 2 S-Adenosyl-L-homocysteine + dTDP-alpha-D-desosamine + 2 H+  (cytosol)
   Genes: WP_000444386.1 or IIU_RS03205

2. S-adenosyl-L-methionine:dTDP-4-oxo-2,6-dideoxy-L-mannose methyltransferase
   S-Adenosyl-L-methionine + dTDP-4-oxo-2,6-dideoxy-L-mannose ⇌ S-Adenosyl-L-homocysteine + dTDP-3-methyl-4-oxo-2,6-dideoxy-L-glucose + H+  (cytosol)
   Genes: WP_000444386.1 or IIU_RS03205

3. CDP-3,6-dideoxy-D-glucose 2-epimerase
   CDP-3,6-dideoxy-D-glucose ⇌ CDP-3,6-dideoxy-D-mannose  (cytosol)
   Genes: IIU_RS19290 or WP_000140145.1

4. ADP:glucose-1-phosphate adenylyltransferase
   ADP + D-Glucose 1-phosphate + H+ ⇌ ADP alpha-D-glucoside(2-) + phosphate  (cytosol)
   Genes: WP_000029494.1

5. Glucose-1-Phosphate Thymidylyltransferase, EC 2.7.7.24
   dTTP + D-Glucose 1-phosphate + H+ → dTDP-glucose(2-) + Diphosphate  (cytosol)
   Genes: IIU_RS03245

6. DTDPglucose 4, 6-Dehydratase, EC 4.2.1.46
   dTDP-glucose(2-) → dTDP-4-dehydro-6-deoxy-alpha-D-glucose(2-) + H2O  (cytosol)
   Genes: IIU_RS10270 or WP_001024160.1 or IIU_RS03255 or WP_016110053.1 or IIU_RS26445

7. ATP:D-ribose-5-phosphate 1-phosphotransferase
   ATP + alpha-D-Ribose 5-phosphate ⇌ ADP + H+ + D-Ribose 1,5-bisphosphate  (cytosol)
   Genes: WP_000280859.1 or IIU_RS19980